One subsystem of EMBL GEMs Escherichia coli O104 H4 str 2011C 3493, a genome-scale metabolic model of Escherichia coli O104 H4 str 2011C 3493: 3 reactions and 1 gene.
The model file names no subsystems; reactions are grouped by the subsystem or pathway that their identifiers have in BiGG, VMH, KEGG or MetaCyc, so a group may be only a fragment of its pathway.

- H2O + NMN → Phosphate + N Ribosylnicotinamide C11H15N2O5 in the cytosol. Nicotinamide ribonucleotide phosphohydrolase (EC 3.1.3.5), encoded by YP_006780275.1.
- H+ + Nicotinate + Alpha-D-Ribose 1-phosphate → Phosphate + Nicotinate D-ribonucleoside in the cytosol. Nucleotide phosphatase (EC 2.4.2.1), no gene assigned.
- ATP + Nicotinate D-ribonucleoside → ADP + H+ + Nicotinate D-ribonucleotide in the cytosol. Nicotinate D-ribonucleotide synthase (ATP) (EC 2.7.1.173), encoded by YP_006780275.1.

Subsystem: NAD Metabolism